Sulfur metabolism - Shigella flexneri 301 (serotype 2a)
KEGG pathway sfl00920
Organism: Shigella flexneri 301 (serotype 2a) (Prokaryotes > Bacteria > Enterobacteria > Shigella)
Derived from the reference map by orthology, which does not show that the pathway is active here.
Class: Metabolism > Energy metabolism

Assimilatory sulfate reduction, sulfate => H2S (module M00176, complete in this genome):
Step 1: Sulfate <=> Adenylyl sulfate. ATP + Sulfate <=> Diphosphate + Adenylyl sulfate (R00529, EC 2.7.7.4). Catalysed by sulfate adenylyltransferase subunit 1: cysN (SF2774); sulfate adenylyltransferase subunit 2: cysD (SF2775).
Step 2: Adenylyl sulfate => 3'-Phosphoadenylyl sulfate. ATP + Adenylyl sulfate <=> ADP + 3'-Phosphoadenylyl sulfate (R00509, EC 2.7.1.25). Catalysed by adenylylsulfate kinase: cysC (SF2773).
Step 3: 3'-Phosphoadenylyl sulfate => Sulfite. Thioredoxin + 3'-Phosphoadenylyl sulfate <=> Thioredoxin disulfide + Sulfite + Adenosine 3',5'-bisphosphate (R02021, EC 1.8.4.8). Catalysed by phosphoadenosine phosphosulfate reductase: cysH (SF2778).
Step 4: Sulfite <=> Hydrogen sulfide. Hydrogen sulfide + 3 NADP+ + 3 H2O <=> Sulfite + 3 NADPH + 3 H+ (R00858, EC 1.8.1.2). Catalysed by sulfite reductase (NADPH) flavoprotein alpha-component: cysJ (SF2780); sulfite reductase (NADPH) hemoprotein beta-component: cysI (SF2779).

Cysteine biosynthesis, serine => cysteine (module M00021, complete in this genome):
Step 1: L-Serine => O-Acetyl-L-serine. L-Serine + Acetyl-CoA <=> O-Acetyl-L-serine + CoA (R00586, EC 2.3.1.30). Catalysed by serine O-acetyltransferase: cysE (SF3646).
Step 2: O-Acetyl-L-serine + Hydrogen sulfide => L-Cysteine. O-Acetyl-L-serine + Hydrogen sulfide <=> L-Cysteine + Acetate (R00897, EC 2.5.1.47). Catalysed by cysteine synthase: cysK (SF2469).

Further reactions:
- 3'-Phosphoadenylyl sulfate => Adenylyl sulfate. 3'-Phosphoadenylyl sulfate + H2O <=> Adenylyl sulfate + Orthophosphate (R00508, EC 3.1.3.7). Catalysed by 3'(2'), 5'-bisphosphate nucleotidase: cysQ (SF4272).
- O-Succinyl-L-homoserine + Hydrogen sulfide => Succinate + L-Homocysteine. O-Succinyl-L-homoserine + Hydrogen sulfide <=> L-Homocysteine + Succinate (R01288, EC 2.5.1.48). Catalysed by cystathionine gamma-synthase: metB (SF4017).
- Dimethyl sulfoxide => Dimethyl sulfide. Dimethyl sulfide + Menaquinone + H2O <=> Dimethyl sulfoxide + Menaquinol (R09501, EC 1.8.5.3). Catalysed by anaerobic dimethyl sulfoxide reductase subunit B: dmsB (SF0854); anaerobic dimethyl sulfoxide reductase subunit C: dmsC (SF0855).
- Thiosulfate => Sulfite. Thiosulfate + Cyanide ion <=> Sulfite + Thiocyanate (R01931, EC 2.8.1.1). Catalysed by thiosulfate sulfurtransferase: glpE (SF3447).
- Thiosulfate <=> Hydrogen sulfide + Sulfite. Thiosulfate + Menaquinol <=> Sulfite + Hydrogen sulfide + Menaquinone (R10149, EC 1.8.5.5). Catalysed by thiosulfate reductase cytochrome b subunit: ydhU (SF1698).
- Taurine => Sulfite. Taurine + 2-Oxoglutarate + Oxygen <=> Sulfite + Aminoacetaldehyde + Succinate + CO2 (R05320, EC 1.14.11.17). Catalysed by taurine dioxygenase: tauD (SF0250).
- Alkanesulfonate => Sulfite. Alkanesulfonate + Reduced FMN + Oxygen <=> Aldehyde + FMN + Sulfite + H2O (R07210, EC 1.14.14.5). Catalysed by FMN reductase: ycbP (SF0936); alkanesulfonate monooxygenase: ycbN (SF0934).
- Methanesulfonic acid => Sulfite. Methanesulfonic acid + Reduced FMN + Oxygen <=> FMN + Sulfite + H2O + Formaldehyde (R10206, EC 1.14.14.34, 1.14.14.5). Catalysed by FMN reductase: ycbP; alkanesulfonate monooxygenase: ycbN.

Other genes on the map:
- cysP (SF2479): thiosulfate transporter subunit [K02048]
- sbp (SF3995): sulfate transporter subunit [K23163]
- cysU (SF2478): sulfate/thiosulfate transporter subunit [K02046]
- SF2476a: sulfate ABC transporter ATP-binding protein [K02045; EC 7.3.2.3]
- tauA (SF0253): taurine ABC transporter substrate-binding subunit [K15551]
- tauC (SF0251): taurine ABC transporter permease [K15552]
- tauB (SF0252): taurine ABC transporter ATP-binding subunit [K10831; EC 7.6.2.7]
- ycbO (SF0935): hypothetical protein [K15553]
- SF0931: taurine transport system permease-like protein [K15554]
- ssuB (SF0930): aliphatic sulfonates ABC transporter ATP-binding protein [K15555; EC 7.6.2.14]

Modules complete in this genome:
- Cysteine biosynthesis, serine => cysteine (M00021)
- Assimilatory sulfate reduction, sulfate => H2S (M00176)
